Fatty acid metabolism - Gordonia hongkongensis
KEGG pathway ghn01212
Organism: Gordonia hongkongensis (Prokaryotes > Bacteria > Actinomycetota > Gordonia)
Derived from the reference map by orthology, which does not show that the pathway is active here.
Class: Pathway map

## Fatty acid biosynthesis, elongation (module M00083, complete in this genome)
1) Acetyl-[acyl-carrier protein] + Malonyl-[acyl-carrier protein] => Acetoacetyl-[acp]. Acetyl-[acyl-carrier protein] + Malonyl-[acyl-carrier protein] <=> Acetoacetyl-[acp] + CO2 + Acyl-carrier protein (R04355, EC 2.3.1.179, 2.3.1.-). Catalysed by 3-oxoacyl-[acyl-carrier-protein] synthase II: MVF96_12575; fatty acid synthase, bacteria type: MVF96_09730.
2) Acetoacetyl-[acp] => (3R)-3-Hydroxybutanoyl-[acyl-carrier protein]. (3R)-3-Hydroxybutanoyl-[acyl-carrier protein] + NADP+ <=> Acetoacetyl-[acp] + NADPH + H+ (R04533, EC 1.1.1.100, 2.3.1.-). Catalysed by 3-oxoacyl-[acyl-carrier protein] reductase: fabG (MVF96_07390), fabG (MVF96_07505), MVF96_08825, MVF96_18720, MVF96_19500, MVF96_21735; fatty acid synthase, bacteria type: MVF96_09730.
3) (3R)-3-Hydroxybutanoyl-[acyl-carrier protein] => But-2-enoyl-[acyl-carrier protein]. (3R)-3-Hydroxybutanoyl-[acyl-carrier protein] <=> But-2-enoyl-[acyl-carrier protein] + H2O (R04428, EC 2.3.1.-). Catalysed by fatty acid synthase, bacteria type: MVF96_09730.
4) But-2-enoyl-[acyl-carrier protein] => Butyryl-[acp]. Butyryl-[acp] + NAD+ <=> But-2-enoyl-[acyl-carrier protein] + NADH + H+ (R04429, EC 2.3.1.-). Catalysed by fatty acid synthase, bacteria type: MVF96_09730.
5) Butyryl-[acp] + Malonyl-[acyl-carrier protein] => 3-Oxohexanoyl-[acp]. Butyryl-[acp] + Malonyl-[acyl-carrier protein] <=> 3-Oxohexanoyl-[acp] + CO2 + Acyl-carrier protein (R04952, EC 2.3.1.179, 2.3.1.-). Catalysed by 3-oxoacyl-[acyl-carrier-protein] synthase II: MVF96_12575; fatty acid synthase, bacteria type: MVF96_09730.
6) 3-Oxohexanoyl-[acp] => (3R)-3-Hydroxyhexanoyl-[acyl-carrier protein]. (3R)-3-Hydroxyhexanoyl-[acyl-carrier protein] + NADP+ <=> 3-Oxohexanoyl-[acp] + NADPH + H+ (R04953, EC 1.1.1.100, 2.3.1.-). Catalysed by 3-oxoacyl-[acyl-carrier protein] reductase: fabG, MVF96_08825, MVF96_18720, MVF96_19500, MVF96_21735; fatty acid synthase, bacteria type: MVF96_09730.
7) (3R)-3-Hydroxyhexanoyl-[acyl-carrier protein] => trans-Hex-2-enoyl-[acp]. (3R)-3-Hydroxyhexanoyl-[acyl-carrier protein] <=> trans-Hex-2-enoyl-[acp] + H2O (R04954, EC 2.3.1.-). Catalysed by fatty acid synthase, bacteria type: MVF96_09730.
8) trans-Hex-2-enoyl-[acp] => Hexanoyl-[acp]. Hexanoyl-[acp] + NAD+ <=> trans-Hex-2-enoyl-[acp] + NADH + H+ (R04955, EC 2.3.1.-). Catalysed by fatty acid synthase, bacteria type: MVF96_09730.
9) Hexanoyl-[acp] + Malonyl-[acyl-carrier protein] => 3-Oxooctanoyl-[acp]. Hexanoyl-[acp] + Malonyl-[acyl-carrier protein] <=> 3-Oxooctanoyl-[acp] + CO2 + Acyl-carrier protein (R04957, EC 2.3.1.179, 2.3.1.-). Catalysed by 3-oxoacyl-[acyl-carrier-protein] synthase II: MVF96_12575; fatty acid synthase, bacteria type: MVF96_09730.
10) 3-Oxooctanoyl-[acp] => (3R)-3-Hydroxyoctanoyl-[acyl-carrier protein]. (3R)-3-Hydroxyoctanoyl-[acyl-carrier protein] + NADP+ <=> 3-Oxooctanoyl-[acp] + NADPH + H+ (R04536, EC 1.1.1.100, 2.3.1.-). Catalysed by 3-oxoacyl-[acyl-carrier protein] reductase: fabG, MVF96_08825, MVF96_18720, MVF96_19500, MVF96_21735; fatty acid synthase, bacteria type: MVF96_09730.
11) (3R)-3-Hydroxyoctanoyl-[acyl-carrier protein] => trans-Oct-2-enoyl-[acp]. (3R)-3-Hydroxyoctanoyl-[acyl-carrier protein] <=> trans-Oct-2-enoyl-[acp] + H2O (R04537, EC 2.3.1.-). Catalysed by fatty acid synthase, bacteria type: MVF96_09730.
12) trans-Oct-2-enoyl-[acp] => Octanoyl-[acp]. Octanoyl-[acp] + NAD+ <=> trans-Oct-2-enoyl-[acp] + NADH + H+ (R04958, EC 2.3.1.-). Catalysed by fatty acid synthase, bacteria type: MVF96_09730.
13) Octanoyl-[acp] + Malonyl-[acyl-carrier protein] => 3-Oxodecanoyl-[acp]. Octanoyl-[acp] + Malonyl-[acyl-carrier protein] <=> 3-Oxodecanoyl-[acp] + CO2 + Acyl-carrier protein (R04960, EC 2.3.1.179, 2.3.1.-). Catalysed by 3-oxoacyl-[acyl-carrier-protein] synthase II: MVF96_12575; fatty acid synthase, bacteria type: MVF96_09730.
14) 3-Oxodecanoyl-[acp] => (3R)-3-Hydroxydecanoyl-[acyl-carrier protein]. (3R)-3-Hydroxydecanoyl-[acyl-carrier protein] + NADP+ <=> 3-Oxodecanoyl-[acp] + NADPH (R04534, EC 1.1.1.100, 2.3.1.-). Catalysed by 3-oxoacyl-[acyl-carrier protein] reductase: fabG, MVF96_08825, MVF96_18720, MVF96_19500, MVF96_21735; fatty acid synthase, bacteria type: MVF96_09730.
15) (3R)-3-Hydroxydecanoyl-[acyl-carrier protein] => trans-Dec-2-enoyl-[acp]. (3R)-3-Hydroxydecanoyl-[acyl-carrier protein] <=> trans-Dec-2-enoyl-[acp] + H2O (R04535, EC 2.3.1.-). Catalysed by fatty acid synthase, bacteria type: MVF96_09730.
16) trans-Dec-2-enoyl-[acp] => Decanoyl-[acp]. Decanoyl-[acp] + NAD+ <=> trans-Dec-2-enoyl-[acp] + NADH + H+ (R04961, EC 2.3.1.-). Catalysed by fatty acid synthase, bacteria type: MVF96_09730.
17) Decanoyl-[acp] + Malonyl-[acyl-carrier protein] => 3-Oxododecanoyl-[acp]. Decanoyl-[acp] + Malonyl-[acyl-carrier protein] <=> 3-Oxododecanoyl-[acp] + CO2 + Acyl-carrier protein (R04963, EC 2.3.1.179, 2.3.1.-). Catalysed by 3-oxoacyl-[acyl-carrier-protein] synthase II: MVF96_12575; fatty acid synthase, bacteria type: MVF96_09730.
18) 3-Oxododecanoyl-[acp] => (3R)-3-Hydroxydodecanoyl-[acyl-carrier protein]. (3R)-3-Hydroxydodecanoyl-[acyl-carrier protein] + NADP+ <=> 3-Oxododecanoyl-[acp] + NADPH + H+ (R04964, EC 1.1.1.100, 2.3.1.-). Catalysed by 3-oxoacyl-[acyl-carrier protein] reductase: fabG, MVF96_08825, MVF96_18720, MVF96_19500, MVF96_21735; fatty acid synthase, bacteria type: MVF96_09730.
19) (3R)-3-Hydroxydodecanoyl-[acyl-carrier protein] => trans-Dodec-2-enoyl-[acp]. (3R)-3-Hydroxydodecanoyl-[acyl-carrier protein] <=> trans-Dodec-2-enoyl-[acp] + H2O (R04965, EC 2.3.1.-). Catalysed by fatty acid synthase, bacteria type: MVF96_09730.
20) trans-Dodec-2-enoyl-[acp] => Dodecanoyl-[acyl-carrier protein]. Dodecanoyl-[acyl-carrier protein] + NAD+ <=> trans-Dodec-2-enoyl-[acp] + NADH + H+ (R04724, EC 2.3.1.-). Catalysed by fatty acid synthase, bacteria type: MVF96_09730.
21) Dodecanoyl-[acyl-carrier protein] + Malonyl-[acyl-carrier protein] => 3-Oxotetradecanoyl-[acp]. Dodecanoyl-[acyl-carrier protein] + Malonyl-[acyl-carrier protein] <=> 3-Oxotetradecanoyl-[acp] + CO2 + Acyl-carrier protein (R04726, EC 2.3.1.179, 2.3.1.-). Catalysed by 3-oxoacyl-[acyl-carrier-protein] synthase II: MVF96_12575; fatty acid synthase, bacteria type: MVF96_09730.
22) 3-Oxotetradecanoyl-[acp] => (3R)-3-Hydroxytetradecanoyl-[acyl-carrier protein]. (3R)-3-Hydroxytetradecanoyl-[acyl-carrier protein] + NADP+ <=> 3-Oxotetradecanoyl-[acp] + NADPH + H+ (R04566, EC 1.1.1.100, 2.3.1.-). Catalysed by 3-oxoacyl-[acyl-carrier protein] reductase: fabG, MVF96_08825, MVF96_18720, MVF96_19500, MVF96_21735; fatty acid synthase, bacteria type: MVF96_09730.
23) (3R)-3-Hydroxytetradecanoyl-[acyl-carrier protein] => trans-Tetradec-2-enoyl-[acp]. (3R)-3-Hydroxytetradecanoyl-[acyl-carrier protein] <=> trans-Tetradec-2-enoyl-[acp] + H2O (R04568, EC 2.3.1.-). Catalysed by fatty acid synthase, bacteria type: MVF96_09730.
24) trans-Tetradec-2-enoyl-[acp] => Tetradecanoyl-[acp]. Tetradecanoyl-[acp] + NAD+ <=> trans-Tetradec-2-enoyl-[acp] + NADH + H+ (R04966, EC 2.3.1.-). Catalysed by fatty acid synthase, bacteria type: MVF96_09730.
25) Tetradecanoyl-[acp] + Malonyl-[acyl-carrier protein] => 3-Oxohexadecanoyl-[acp]. Tetradecanoyl-[acp] + Malonyl-[acyl-carrier protein] <=> 3-Oxohexadecanoyl-[acp] + CO2 + Acyl-carrier protein (R04968, EC 2.3.1.179, 2.3.1.-). Catalysed by 3-oxoacyl-[acyl-carrier-protein] synthase II: MVF96_12575; fatty acid synthase, bacteria type: MVF96_09730.
26) 3-Oxohexadecanoyl-[acp] => (3R)-3-Hydroxypalmitoyl-[acyl-carrier protein]. (3R)-3-Hydroxypalmitoyl-[acyl-carrier protein] + NADP+ <=> 3-Oxohexadecanoyl-[acp] + NADPH + H+ (R04543, EC 1.1.1.100, 2.3.1.-). Catalysed by 3-oxoacyl-[acyl-carrier protein] reductase: fabG, MVF96_08825, MVF96_18720, MVF96_19500, MVF96_21735; fatty acid synthase, bacteria type: MVF96_09730.
27) (3R)-3-Hydroxypalmitoyl-[acyl-carrier protein] => trans-Hexadec-2-enoyl-[acp]. (3R)-3-Hydroxypalmitoyl-[acyl-carrier protein] <=> trans-Hexadec-2-enoyl-[acp] + H2O (R04544, EC 2.3.1.-). Catalysed by fatty acid synthase, bacteria type: MVF96_09730.
28) trans-Hexadec-2-enoyl-[acp] => Hexadecanoyl-[acp]. Hexadecanoyl-[acp] + NAD+ <=> trans-Hexadec-2-enoyl-[acp] + NADH + H+ (R04969, EC 2.3.1.-). Catalysed by fatty acid synthase, bacteria type: MVF96_09730.

## beta-Oxidation (module M00087, complete in this genome)
1) Palmitoyl-CoA => trans-Hexadec-2-enoyl-CoA. Palmitoyl-CoA + FAD <=> trans-Hexadec-2-enoyl-CoA + FADH2 (R01279, EC 1.3.3.6, 1.3.8.7, 1.3.8.8). Catalysed by acyl-CoA oxidase: MVF96_04775; acyl-CoA dehydrogenase: MVF96_04180, MVF96_06225, MVF96_17215, MVF96_18675, MVF96_20470, MVF96_22200, MVF96_22610, MVF96_23650; long-chain-acyl-CoA dehydrogenase: MVF96_02370, MVF96_07355.
2) trans-Hexadec-2-enoyl-CoA <=> (S)-3-Hydroxyhexadecanoyl-CoA. (S)-3-Hydroxyhexadecanoyl-CoA <=> trans-Hexadec-2-enoyl-CoA + H2O (R04738, EC 4.2.1.17). Catalysed by enoyl-CoA hydratase: MVF96_04190, MVF96_16280, MVF96_20400; 3-hydroxyacyl-CoA dehydrogenase / enoyl-CoA hydratase / 3-hydroxybutyryl-CoA epimerase: MVF96_22100.
3) (S)-3-Hydroxyhexadecanoyl-CoA <=> 3-Oxopalmitoyl-CoA. (S)-3-Hydroxyhexadecanoyl-CoA + NAD+ <=> 3-Oxopalmitoyl-CoA + NADH + H+ (R04737, EC 1.1.1.35). Catalysed by 3-hydroxyacyl-CoA dehydrogenase / enoyl-CoA hydratase / 3-hydroxybutyryl-CoA epimerase: MVF96_22100.
4) 3-Oxopalmitoyl-CoA <=> Tetradecanoyl-CoA + Acetyl-CoA. Tetradecanoyl-CoA + Acetyl-CoA <=> CoA + 3-Oxopalmitoyl-CoA (R03991, EC 2.3.1.16). Catalysed by acetyl-CoA acyltransferase: MVF96_19390, MVF96_19495, MVF96_02380, MVF96_07370, MVF96_13465.
5) Tetradecanoyl-CoA => trans-Tetradec-2-enoyl-CoA. Tetradecanoyl-CoA + FAD <=> trans-Tetradec-2-enoyl-CoA + FADH2 (R03990, EC 1.3.3.6, 1.3.8.7, 1.3.8.8). Catalysed by acyl-CoA oxidase: MVF96_04775; acyl-CoA dehydrogenase: MVF96_04180, MVF96_06225, MVF96_17215, MVF96_18675, MVF96_20470, MVF96_22200, MVF96_22610, MVF96_23650; long-chain-acyl-CoA dehydrogenase: MVF96_02370, MVF96_07355.
6) trans-Tetradec-2-enoyl-CoA <=> (S)-3-Hydroxytetradecanoyl-CoA. (S)-3-Hydroxytetradecanoyl-CoA <=> trans-Tetradec-2-enoyl-CoA + H2O (R04740, EC 4.2.1.17). Catalysed by enoyl-CoA hydratase: MVF96_04190, MVF96_16280, MVF96_20400; 3-hydroxyacyl-CoA dehydrogenase / enoyl-CoA hydratase / 3-hydroxybutyryl-CoA epimerase: MVF96_22100.
7) (S)-3-Hydroxytetradecanoyl-CoA <=> 3-Oxotetradecanoyl-CoA. (S)-3-Hydroxytetradecanoyl-CoA + NAD+ <=> 3-Oxotetradecanoyl-CoA + NADH (R04739, EC 1.1.1.35). Catalysed by 3-hydroxyacyl-CoA dehydrogenase / enoyl-CoA hydratase / 3-hydroxybutyryl-CoA epimerase: MVF96_22100.
8) 3-Oxotetradecanoyl-CoA <=> Lauroyl-CoA + Acetyl-CoA. Lauroyl-CoA + Acetyl-CoA <=> CoA + 3-Oxotetradecanoyl-CoA (R03858, EC 2.3.1.16). Catalysed by acetyl-CoA acyltransferase: MVF96_19390, MVF96_19495, MVF96_02380, MVF96_07370, MVF96_13465.
9) Lauroyl-CoA => 2-trans-Dodecenoyl-CoA. Lauroyl-CoA + FAD <=> 2-trans-Dodecenoyl-CoA + FADH2 (R03857, EC 1.3.3.6, 1.3.8.7, 1.3.8.8). Catalysed by acyl-CoA oxidase: MVF96_04775; acyl-CoA dehydrogenase: MVF96_04180, MVF96_06225, MVF96_17215, MVF96_18675, MVF96_20470, MVF96_22200, MVF96_22610, MVF96_23650; long-chain-acyl-CoA dehydrogenase: MVF96_02370, MVF96_07355.
10) 2-trans-Dodecenoyl-CoA <=> (S)-3-Hydroxydodecanoyl-CoA. (S)-3-Hydroxydodecanoyl-CoA <=> 2-trans-Dodecenoyl-CoA + H2O (R04170, EC 4.2.1.17). Catalysed by enoyl-CoA hydratase: MVF96_04190, MVF96_16280, MVF96_20400; 3-hydroxyacyl-CoA dehydrogenase / enoyl-CoA hydratase / 3-hydroxybutyryl-CoA epimerase: MVF96_22100.
11) (S)-3-Hydroxydodecanoyl-CoA <=> 3-Oxododecanoyl-CoA. (S)-3-Hydroxydodecanoyl-CoA + NAD+ <=> 3-Oxododecanoyl-CoA + NADH + H+ (R04741, EC 1.1.1.35). Catalysed by 3-hydroxyacyl-CoA dehydrogenase / enoyl-CoA hydratase / 3-hydroxybutyryl-CoA epimerase: MVF96_22100.
12) 3-Oxododecanoyl-CoA <=> Decanoyl-CoA + Acetyl-CoA. Decanoyl-CoA + Acetyl-CoA <=> CoA + 3-Oxododecanoyl-CoA (R04742, EC 2.3.1.16). Catalysed by acetyl-CoA acyltransferase: MVF96_19390, MVF96_19495, MVF96_02380, MVF96_07370, MVF96_13465.
13) Decanoyl-CoA => trans-Dec-2-enoyl-CoA. Decanoyl-CoA + FAD <=> trans-Dec-2-enoyl-CoA + FADH2 (R04754, EC 1.3.3.6, 1.3.8.7, 1.3.8.8). Catalysed by acyl-CoA oxidase: MVF96_04775; acyl-CoA dehydrogenase: MVF96_04180, MVF96_06225, MVF96_17215, MVF96_18675, MVF96_20470, MVF96_22200, MVF96_22610, MVF96_23650; long-chain-acyl-CoA dehydrogenase: MVF96_02370, MVF96_07355.
14) trans-Dec-2-enoyl-CoA <=> (S)-Hydroxydecanoyl-CoA. (S)-Hydroxydecanoyl-CoA <=> trans-Dec-2-enoyl-CoA + H2O (R04744, EC 4.2.1.17). Catalysed by enoyl-CoA hydratase: MVF96_04190, MVF96_16280, MVF96_20400; 3-hydroxyacyl-CoA dehydrogenase / enoyl-CoA hydratase / 3-hydroxybutyryl-CoA epimerase: MVF96_22100.
15) (S)-Hydroxydecanoyl-CoA <=> 3-Oxodecanoyl-CoA. Reaction R04743. No gene is listed for this step.
16) 3-Oxodecanoyl-CoA <=> Octanoyl-CoA + Acetyl-CoA. Octanoyl-CoA + Acetyl-CoA <=> CoA + 3-Oxodecanoyl-CoA (R03778, EC 2.3.1.16). Catalysed by acetyl-CoA acyltransferase: MVF96_19390, MVF96_19495, MVF96_02380, MVF96_07370, MVF96_13465.
17) Octanoyl-CoA => trans-Oct-2-enoyl-CoA. Octanoyl-CoA + FAD <=> trans-Oct-2-enoyl-CoA + FADH2 (R03777, EC 1.3.3.6, 1.3.8.7, 1.3.8.8). Catalysed by acyl-CoA oxidase: MVF96_04775; acyl-CoA dehydrogenase: MVF96_04180, MVF96_06225, MVF96_17215, MVF96_18675, MVF96_20470, MVF96_22200, MVF96_22610, MVF96_23650; long-chain-acyl-CoA dehydrogenase: MVF96_02370, MVF96_07355.
18) trans-Oct-2-enoyl-CoA <=> (S)-3-Hydroxyoctanoyl-CoA. (S)-3-Hydroxyoctanoyl-CoA <=> trans-Oct-2-enoyl-CoA + H2O (R04746, EC 4.2.1.17). Catalysed by enoyl-CoA hydratase: MVF96_04190, MVF96_16280, MVF96_20400; 3-hydroxyacyl-CoA dehydrogenase / enoyl-CoA hydratase / 3-hydroxybutyryl-CoA epimerase: MVF96_22100.
19) (S)-3-Hydroxyoctanoyl-CoA <=> 3-Oxooctanoyl-CoA. (S)-3-Hydroxyoctanoyl-CoA + NAD+ <=> 3-Oxooctanoyl-CoA + NADH + H+ (R04745, EC 1.1.1.35). Catalysed by 3-hydroxyacyl-CoA dehydrogenase / enoyl-CoA hydratase / 3-hydroxybutyryl-CoA epimerase: MVF96_22100.
20) 3-Oxooctanoyl-CoA <=> Hexanoyl-CoA + Acetyl-CoA. Hexanoyl-CoA + Acetyl-CoA <=> CoA + 3-Oxooctanoyl-CoA (R04747, EC 2.3.1.16). Catalysed by acetyl-CoA acyltransferase: MVF96_19390, MVF96_19495, MVF96_02380, MVF96_07370, MVF96_13465.
21) Hexanoyl-CoA => trans-Hex-2-enoyl-CoA. Hexanoyl-CoA + FAD <=> trans-Hex-2-enoyl-CoA + FADH2 (R04751, EC 1.3.3.6, 1.3.8.7, 1.3.8.8). Catalysed by acyl-CoA oxidase: MVF96_04775; acyl-CoA dehydrogenase: MVF96_04180, MVF96_06225, MVF96_17215, MVF96_18675, MVF96_20470, MVF96_22200, MVF96_22610, MVF96_23650; long-chain-acyl-CoA dehydrogenase: MVF96_02370, MVF96_07355.
22) trans-Hex-2-enoyl-CoA <=> (S)-Hydroxyhexanoyl-CoA. (S)-Hydroxyhexanoyl-CoA <=> trans-Hex-2-enoyl-CoA + H2O (R04749, EC 4.2.1.17). Catalysed by enoyl-CoA hydratase: MVF96_04190, MVF96_16280, MVF96_20400; 3-hydroxyacyl-CoA dehydrogenase / enoyl-CoA hydratase / 3-hydroxybutyryl-CoA epimerase: MVF96_22100.
23) (S)-Hydroxyhexanoyl-CoA <=> 3-Oxohexanoyl-CoA. (S)-Hydroxyhexanoyl-CoA + NAD+ <=> 3-Oxohexanoyl-CoA + NADH + H+ (R04748, EC 1.1.1.35). Catalysed by 3-hydroxyacyl-CoA dehydrogenase / enoyl-CoA hydratase / 3-hydroxybutyryl-CoA epimerase: MVF96_22100.
24) 3-Oxohexanoyl-CoA <=> Butanoyl-CoA + Acetyl-CoA. Acetyl-CoA + Butanoyl-CoA <=> CoA + 3-Oxohexanoyl-CoA (R01177, EC 2.3.1.16, 2.3.1.9). Catalysed by acetyl-CoA C-acetyltransferase: MVF96_07395, MVF96_07920, MVF96_09530, MVF96_16655, MVF96_19360, MVF96_19390, MVF96_19495, MVF96_20390, MVF96_20480, MVF96_21730, MVF96_22105; acetyl-CoA acyltransferase: MVF96_19390, MVF96_19495, MVF96_02380, MVF96_07370, MVF96_13465.
25) Butanoyl-CoA <=> Crotonoyl-CoA. Butanoyl-CoA + FAD <=> FADH2 + Crotonoyl-CoA (R01175, EC 1.3.3.6, 1.3.8.7). Catalysed by acyl-CoA oxidase: MVF96_04775; acyl-CoA dehydrogenase: MVF96_04180, MVF96_06225, MVF96_17215, MVF96_18675, MVF96_20470, MVF96_22200, MVF96_22610, MVF96_23650.
26) Crotonoyl-CoA <=> (S)-3-Hydroxybutanoyl-CoA. (S)-3-Hydroxybutanoyl-CoA <=> Crotonoyl-CoA + H2O (R03026, EC 4.2.1.17). Catalysed by enoyl-CoA hydratase: MVF96_04190, MVF96_16280, MVF96_20400; 3-hydroxyacyl-CoA dehydrogenase / enoyl-CoA hydratase / 3-hydroxybutyryl-CoA epimerase: MVF96_22100.
27) (S)-3-Hydroxybutanoyl-CoA <=> Acetoacetyl-CoA. (S)-3-Hydroxybutanoyl-CoA + NAD+ <=> Acetoacetyl-CoA + NADH + H+ (R01975, EC 1.1.1.35). Catalysed by 3-hydroxyacyl-CoA dehydrogenase / enoyl-CoA hydratase / 3-hydroxybutyryl-CoA epimerase: MVF96_22100.
28) Acetoacetyl-CoA <=> Acetyl-CoA. 2 Acetyl-CoA <=> CoA + Acetoacetyl-CoA (R00238, EC 2.3.1.16, 2.3.1.9). Catalysed by acetyl-CoA C-acetyltransferase: MVF96_07395, MVF96_07920, MVF96_09530, MVF96_16655, MVF96_19360, MVF96_19390, MVF96_19495, MVF96_20390, MVF96_20480, MVF96_21730, MVF96_22105; acetyl-CoA acyltransferase: MVF96_19390, MVF96_19495, MVF96_02380, MVF96_07370, MVF96_13465.

## Fatty acid biosynthesis, initiation (module M00082, complete in this genome)
1) Acetyl-CoA => Malonyl-CoA. ATP + Acetyl-CoA + HCO3- <=> ADP + Orthophosphate + Malonyl-CoA (R00742, EC 6.4.1.2). Catalysed by acetyl-CoA carboxylase biotin carboxyl carrier protein: MVF96_17500; acetyl-CoA/propionyl-CoA/long-chain acyl-CoA carboxylase, biotin carboxylase, biotin carboxyl carrier protein: MVF96_08950; acetyl-CoA/propionyl-CoA carboxylase carboxyl transferase subunit: MVF96_15500.
2) Malonyl-CoA => Malonyl-[acyl-carrier protein]. Malonyl-CoA + Acyl-carrier protein <=> CoA + Malonyl-[acyl-carrier protein] (R01626, EC 2.3.1.39, 2.3.1.-). Catalysed by [acyl-carrier-protein] S-malonyltransferase: MVF96_15485; fatty acid synthase, bacteria type: MVF96_09730.
3) From the substrate of step 1: Acetyl-CoA => Acetyl-[acyl-carrier protein]. Acetyl-CoA + Acyl-carrier protein <=> CoA + Acetyl-[acyl-carrier protein] (R01624, EC 2.3.1.-). Catalysed by fatty acid synthase, bacteria type: MVF96_09730.
4) Acetyl-[acyl-carrier protein] + Malonyl-[acyl-carrier protein] => Acetoacetyl-[acp]. Reaction R04355 (MVF96_12575, MVF96_09730), as in step 1 of module M00083.
  Alternative to steps 3-4: Acetyl-CoA + Malonyl-[acyl-carrier protein] => Acetoacetyl-[acp]. Acetyl-CoA + Malonyl-[acyl-carrier protein] <=> Acetoacetyl-[acp] + CoA + CO2 (R10707, EC 2.3.1.180). Catalysed by 3-oxoacyl-[acyl-carrier-protein] synthase III: MVF96_11735.

## Further reactions
  (6Z,9Z,12Z,15Z,18Z,21Z)-Tetracosahexaenoyl-CoA => (2E,6Z,9Z,12Z,15Z,18Z,21Z)-Tetracosaheptaenoyl-CoA. (6Z,9Z,12Z,15Z,18Z,21Z)-Tetracosahexaenoyl-CoA + Oxygen <=> (2E,6Z,9Z,12Z,15Z,18Z,21Z)-Tetracosaheptaenoyl-CoA + Hydrogen peroxide (R07934, EC 1.3.3.6). Catalysed by acyl-CoA oxidase: MVF96_04775.
  (6Z,9Z,12Z,15Z,18Z)-Tetracosapentaenoyl-CoA => (2E,6Z,9Z,12Z,15Z,18Z)-Tetracosahexaenoyl-CoA. (6Z,9Z,12Z,15Z,18Z)-Tetracosapentaenoyl-CoA + Oxygen <=> (2E,6Z,9Z,12Z,15Z,18Z)-Tetracosahexaenoyl-CoA + Hydrogen peroxide (R07950, EC 1.3.3.6). Catalysed by acyl-CoA oxidase: MVF96_04775.
  Hexadecanoic acid => Palmitoyl-CoA. ATP + Hexadecanoic acid + CoA <=> AMP + Palmitoyl-CoA + Diphosphate (R01280, EC 6.2.1.3). Catalysed by long-chain-fatty-acid---CoA ligase: MVF96_07380, MVF96_09700, MVF96_15070.
  Hexadecanoyl-[acp] => 3-Oxostearoyl-[acp]. Hexadecanoyl-[acp] + Malonyl-[acyl-carrier protein] <=> 3-Oxostearoyl-[acp] + Acyl-carrier protein + CO2 (R07762, EC 2.3.1.179, 2.3.1.-). Catalysed by 3-oxoacyl-[acyl-carrier-protein] synthase II: MVF96_12575; fatty acid synthase, bacteria type: MVF96_09730.
  3-Oxostearoyl-[acp] => (3R)-3-Hydroxyoctadecanoyl-[acyl-carrier protein]. 3-Oxostearoyl-[acp] + NADPH + H+ <=> (3R)-3-Hydroxyoctadecanoyl-[acyl-carrier protein] + NADP+ (R07763, EC 1.1.1.100, 2.3.1.-). Catalysed by 3-oxoacyl-[acyl-carrier protein] reductase: fabG, MVF96_08825, MVF96_18720, MVF96_19500, MVF96_21735; fatty acid synthase, bacteria type: MVF96_09730.
  (3R)-3-Hydroxyoctadecanoyl-[acyl-carrier protein] => (2E)-Octadecenoyl-[acp]. (3R)-3-Hydroxyoctadecanoyl-[acyl-carrier protein] <=> (2E)-Octadecenoyl-[acp] + H2O (R07764, EC 2.3.1.-). Catalysed by fatty acid synthase, bacteria type: MVF96_09730.
  (2E)-Octadecenoyl-[acp] => Octadecanoyl-[acyl-carrier protein]. (2E)-Octadecenoyl-[acp] + NADH + H+ <=> Octadecanoyl-[acyl-carrier protein] + NAD+ (R07765, EC 2.3.1.-). Catalysed by fatty acid synthase, bacteria type: MVF96_09730.
  Links Octadecanoyl-[acyl-carrier protein] and Oleoyl-[acyl-carrier protein]. Octadecanoyl-[acyl-carrier protein] + 2 Reduced ferredoxin + Oxygen + 2 H+ <=> Oleoyl-[acyl-carrier protein] + 2 Oxidized ferredoxin + 2 H2O (R03370, EC 1.14.19.2). Catalysed by acyl-[acyl-carrier protein] desaturase: MVF96_08115, MVF96_10480, MVF96_19115.
  Hexadecanoyl-[acp] => Palmitoyl-CoA. Hexadecanoyl-[acp] + CoA <=> Palmitoyl-CoA + Acyl-carrier protein (R10700, EC 2.3.1.-). Catalysed by fatty acid synthase, bacteria type: MVF96_09730.
  Links Stearoyl-CoA and Oleoyl-CoA. Stearoyl-CoA + NADPH + H+ + Oxygen <=> Oleoyl-CoA + NADP+ + 2 H2O (R12048, EC 1.14.19.-). Catalysed by NADPH-dependent stearoyl-CoA 9-desaturase: MVF96_07690, MVF96_17705, MVF96_19740; stearoyl-CoA 9-desaturase NADPH oxidoreductase: MVF96_07695, MVF96_17715, MVF96_19745.

## Modules complete in this genome
  beta-Oxidation, acyl-CoA synthesis (M00086)
  Fatty acid biosynthesis, initiation (M00082)
  Fatty acid biosynthesis, elongation (M00083)
  beta-Oxidation (M00087)
